SRR9220787.asm1 (Gibbons-Lab/2021_microbiome_course_data): Polyprenyl Metabolism
Organism: an organism or community that the file does not name
6 reactions and 4 genes.
The model file names no subsystems; reactions are grouped by the subsystem or pathway that their identifiers have in BiGG, VMH, KEGG or MetaCyc, so a group may be only a fragment of its pathway.

reaction | equation | compartment | EC | gene rule | PMID
HMEDS | 2-C-methyl-D-erythritol 2,4-cyclodiphosphate + 2 Reduced ferredoxin => 2 Oxidized ferredoxin + H2O + Hmbpp c | cytosol | - | k141_142_238 | -
HMEDR | 2 H+ + Hmbpp c + NADH => H2O + Isopentenyl diphosphate + NAD+ | cytosol | - | k141_46_108 | -
Decaprenyl synthase | Farnesyl diphosphate + 7 Isopentenyl diphosphate => All trans Decaprenyl diphosphate + 7 Diphosphate | cytosol | 2.5.1.91 | k141_130_33 or k141_86_214 | -
Undecaprenyl-diphosphate synthase | All trans Decaprenyl diphosphate + Isopentenyl diphosphate + H+ => Diphosphate + Undecaprenyl diphosphate | cytosol | - | k141_130_33 | -
IPDPUDCT | Geranylgeranyl diphosphate + 7 Isopentenyl diphosphate + H+ => 7 Diphosphate + Undecaprenyl diphosphate | cytosol | - | k141_130_33 | -
2C-methyl-D-erythritol 2,4 cyclodiphosphate dehydratase | 2-C-methyl-D-erythritol 2,4-cyclodiphosphate + H+ => 1-hydroxy-2-methyl-2-(E)-butenyl 4-diphosphate + H2O | cytosol | - | k141_142_238 | -

Genes: k141_130_33, k141_86_214, k141_46_108, k141_142_238